A KEGG organism pathway
Organism: Oxynema acuminatum (Prokaryotes > Bacteria > Cyanobacteriota > Oxynema)
Derived from the reference map by orthology, which does not show that the pathway is active here.

## Reaction sequence 1
Step 1: Oxaloacetate + Acetyl-CoA => Citrate. Citrate + CoA <=> Acetyl-CoA + H2O + Oxaloacetate (R00351, EC 2.3.3.1, 2.3.3.5). Catalysed by citrate synthase: Oscil6304_2990.
Step 2: Citrate => Isocitrate. Citrate <=> cis-Aconitate + H2O (R01325, EC 4.2.1.3). Catalysed by aconitate hydratase 2 / 2-methylisocitrate dehydratase: Oscil6304_4975. Then: Isocitrate <=> cis-Aconitate + H2O (R01900, EC 4.2.1.3). Catalysed by aconitate hydratase 2 / 2-methylisocitrate dehydratase: Oscil6304_4975. Alternatively: Citrate <=> Isocitrate (R01324, EC 4.2.1.3). Catalysed by aconitate hydratase 2 / 2-methylisocitrate dehydratase: Oscil6304_4975.
Step 3: Isocitrate => 2-Oxoglutarate. Isocitrate + NADP+ <=> Oxalosuccinate + NADPH + H+ (R01899, EC 1.1.1.42). Catalysed by isocitrate dehydrogenase: Oscil6304_1244. Then: Oxalosuccinate <=> 2-Oxoglutarate + CO2 (R00268, EC 1.1.1.42). Catalysed by isocitrate dehydrogenase: Oscil6304_1244. Alternatively: Isocitrate + NADP+ <=> 2-Oxoglutarate + CO2 + NADPH + H+ (R00267, EC 1.1.1.42). Catalysed by isocitrate dehydrogenase: Oscil6304_1244.

## Reaction sequence 2
Step 1: L-Glutamate => N-Acetyl-L-glutamate. Acetyl-CoA + L-Glutamate <=> CoA + N-Acetyl-L-glutamate (R00259, EC 2.3.1.1). Catalysed by amino-acid N-acetyltransferase: Oscil6304_2031; glutamate N-acetyltransferase / amino-acid N-acetyltransferase: Oscil6304_2602.
Step 2: N-Acetyl-L-glutamate => N-Acetyl-L-glutamate 5-phosphate. ATP + N-Acetyl-L-glutamate <=> ADP + N-Acetyl-L-glutamate 5-phosphate (R02649, EC 2.7.2.8). Catalysed by acetylglutamate kinase: Oscil6304_1253.
Step 3: N-Acetyl-L-glutamate 5-phosphate => N-Acetyl-L-glutamate 5-semialdehyde. N-Acetyl-L-glutamate 5-semialdehyde + Orthophosphate + NADP+ <=> N-Acetyl-L-glutamate 5-phosphate + NADPH + H+ (R03443, EC 1.2.1.38). Catalysed by N-acetyl-gamma-glutamyl-phosphate reductase: Oscil6304_0803.
Step 4: N-Acetyl-L-glutamate 5-semialdehyde => N-Acetylornithine. N-Acetylornithine + 2-Oxoglutarate <=> N-Acetyl-L-glutamate 5-semialdehyde + L-Glutamate (R02283, EC 2.6.1.11). Catalysed by acetylornithine/N-succinyldiaminopimelate aminotransferase: Oscil6304_4368.
Step 5: N-Acetylornithine => L-Ornithine. N-Acetylornithine + L-Glutamate <=> L-Ornithine + N-Acetyl-L-glutamate (R02282, EC 2.3.1.35). Catalysed by glutamate N-acetyltransferase / amino-acid N-acetyltransferase: Oscil6304_2602.

## Reaction sequence 3
Step 1: 3-Methyl-2-oxobutanoic acid + Acetyl-CoA => alpha-Isopropylmalate. alpha-Isopropylmalate + CoA <=> Acetyl-CoA + 3-Methyl-2-oxobutanoic acid + H2O (R01213, EC 2.3.3.13). Catalysed by 2-isopropylmalate synthase: Oscil6304_0769, Oscil6304_3636.
Step 2: alpha-Isopropylmalate => (2R,3S)-3-Isopropylmalate. alpha-Isopropylmalate <=> 2-Isopropylmaleate + H2O (R03968, EC 4.2.1.33). Catalysed by 3-isopropylmalate/(R)-2-methylmalate dehydratase large subunit: Oscil6304_5276; 3-isopropylmalate/(R)-2-methylmalate dehydratase small subunit: Oscil6304_5277. Then: (2R,3S)-3-Isopropylmalate <=> 2-Isopropylmaleate + H2O (R04001, EC 4.2.1.33). Catalysed by 3-isopropylmalate/(R)-2-methylmalate dehydratase large subunit: Oscil6304_5276; 3-isopropylmalate/(R)-2-methylmalate dehydratase small subunit: Oscil6304_5277.
Step 3: (2R,3S)-3-Isopropylmalate => 4-Methyl-2-oxopentanoate. (2R,3S)-3-Isopropylmalate + NAD+ <=> (2S)-2-Isopropyl-3-oxosuccinate + NADH + H+ (R04426, EC 1.1.1.85). Catalysed by 3-isopropylmalate dehydrogenase: Oscil6304_2469. Then: 4-Methyl-2-oxopentanoate + CO2 <=> (2S)-2-Isopropyl-3-oxosuccinate (R01652). Non-enzymatic.

## Reaction sequence 4
Step 1: Pyruvate + Thiamin diphosphate => 2-(alpha-Hydroxyethyl)thiamine diphosphate. Pyruvate + Thiamin diphosphate <=> 2-(alpha-Hydroxyethyl)thiamine diphosphate + CO2 (R00014, EC 1.2.4.1, 2.2.1.6). Catalysed by pyruvate dehydrogenase E1 component subunit alpha: Oscil6304_0884; pyruvate dehydrogenase E1 component subunit beta: Oscil6304_2019; acetolactate synthase I/II/III large subunit: Oscil6304_1347, Oscil6304_1998, Oscil6304_4955; acetolactate synthase I/III small subunit: Oscil6304_0234.
Step 2: 2-(alpha-Hydroxyethyl)thiamine diphosphate + Enzyme N6-(lipoyl)lysine <=> [Dihydrolipoyllysine-residue acetyltransferase] S-acetyldihydrolipoyllysine + Thiamin diphosphate (R03270, EC 1.2.4.1). Catalysed by pyruvate dehydrogenase E1 component subunit alpha: Oscil6304_0884; pyruvate dehydrogenase E1 component subunit beta: Oscil6304_2019.
Step 3: [Dihydrolipoyllysine-residue acetyltransferase] S-acetyldihydrolipoyllysine => Acetyl-CoA + Enzyme N6-(dihydrolipoyl)lysine. Acetyl-CoA + Enzyme N6-(dihydrolipoyl)lysine <=> CoA + [Dihydrolipoyllysine-residue acetyltransferase] S-acetyldihydrolipoyllysine (R02569, EC 2.3.1.12). Catalysed by pyruvate dehydrogenase E2 component (dihydrolipoyllysine-residue acetyltransferase): Oscil6304_0035.
- Alternative to steps 1-3: Pyruvate => Acetyl-CoA. Pyruvate + CoA + NAD+ <=> Acetyl-CoA + CO2 + NADH + H+ (R00209, EC 1.2.1.104). Catalysed by pyruvate dehydrogenase E1 component subunit alpha: Oscil6304_0884; pyruvate dehydrogenase E1 component subunit beta: Oscil6304_2019; dihydrolipoyl dehydrogenase: Oscil6304_1602; pyruvate dehydrogenase E2 component (dihydrolipoyllysine-residue acetyltransferase): Oscil6304_0035. Alternatively: 2 Reduced ferredoxin + Acetyl-CoA + CO2 + 2 H+ <=> 2 Oxidized ferredoxin + Pyruvate + CoA (R01196, EC 1.2.7.1). Catalysed by pyruvate-ferredoxin/flavodoxin oxidoreductase: Oscil6304_5923. Alternatively: Pyruvate + CoA + Oxidized flavodoxin <=> Acetyl-CoA + CO2 + Reduced flavodoxin (R10866, EC 1.2.8.1). Catalysed by pyruvate-ferredoxin/flavodoxin oxidoreductase: Oscil6304_5923.
Step 4: Enzyme N6-(dihydrolipoyl)lysine => Enzyme N6-(lipoyl)lysine. Enzyme N6-(dihydrolipoyl)lysine + NAD+ <=> Enzyme N6-(lipoyl)lysine + NADH + H+ (R07618, EC 1.8.1.4). Catalysed by dihydrolipoyl dehydrogenase: Oscil6304_1602.

## Reaction sequence 5 (genes listed for only part of it)
Step 1: Pyruvate => (S)-2-Acetolactate. (S)-2-Acetolactate + CO2 <=> 2 Pyruvate (R00226, EC 2.2.1.6). Catalysed by acetolactate synthase I/II/III large subunit: Oscil6304_1347, Oscil6304_1998, Oscil6304_4955; acetolactate synthase I/III small subunit: Oscil6304_0234.
Step 2: (S)-2-Acetolactate <=> 3-Hydroxy-3-methyl-2-oxobutanoic acid (R05071, EC 1.1.1.86). Catalysed by ketol-acid reductoisomerase: Oscil6304_5076.
Step 3: 3-Hydroxy-3-methyl-2-oxobutanoic acid => (R)-2,3-Dihydroxy-3-methylbutanoate. (R)-2,3-Dihydroxy-3-methylbutanoate + NADP+ <=> 3-Hydroxy-3-methyl-2-oxobutanoic acid + NADPH + H+ (R04440, EC 1.1.1.86). Catalysed by ketol-acid reductoisomerase: Oscil6304_5076.
- Alternative to steps 2-3: (S)-2-Acetolactate => (R)-2,3-Dihydroxy-3-methylbutanoate. (R)-2,3-Dihydroxy-3-methylbutanoate + NADP+ <=> (S)-2-Acetolactate + NADPH + H+ (R04439, EC 1.1.1.86). Catalysed by ketol-acid reductoisomerase: Oscil6304_5076.
Step 4: (R)-2,3-Dihydroxy-3-methylbutanoate => 3-Methyl-2-oxobutanoic acid. (R)-2,3-Dihydroxy-3-methylbutanoate <=> 3-Methyl-2-oxobutanoic acid + H2O (R04441, EC 4.2.1.9). Catalysed by dihydroxy-acid dehydratase: Oscil6304_0752.
Step 5: 3-Methyl-2-oxobutanoic acid <=> L-Valine. Reaction R01214. No gene is listed for this step.
Step 6: New starting compound: 2-Oxobutanoate => (S)-2-Aceto-2-hydroxybutanoate. Pyruvate + 2-Oxobutanoate <=> (S)-2-Aceto-2-hydroxybutanoate + CO2 (R08648, EC 2.2.1.6). Catalysed by acetolactate synthase I/II/III large subunit: Oscil6304_1347, Oscil6304_1998, Oscil6304_4955; acetolactate synthase I/III small subunit: Oscil6304_0234.
Step 7: (S)-2-Aceto-2-hydroxybutanoate <=> (R)-3-Hydroxy-3-methyl-2-oxopentanoate (R05069, EC 1.1.1.86). Catalysed by ketol-acid reductoisomerase: Oscil6304_5076.
Step 8: (R)-3-Hydroxy-3-methyl-2-oxopentanoate => (R)-2,3-Dihydroxy-3-methylpentanoate. (R)-2,3-Dihydroxy-3-methylpentanoate + NADP+ <=> (R)-3-Hydroxy-3-methyl-2-oxopentanoate + NADPH + H+ (R05068, EC 1.1.1.86). Catalysed by ketol-acid reductoisomerase: Oscil6304_5076.
Step 9: (R)-2,3-Dihydroxy-3-methylpentanoate => (S)-3-Methyl-2-oxopentanoic acid. (R)-2,3-Dihydroxy-3-methylpentanoate <=> (S)-3-Methyl-2-oxopentanoic acid + H2O (R05070, EC 4.2.1.9). Catalysed by dihydroxy-acid dehydratase: Oscil6304_0752.
Step 10: (S)-3-Methyl-2-oxopentanoic acid <=> L-Isoleucine. Reaction R02199. No gene is listed for this step.

## Reaction sequence 6 (genes listed for only part of it)
Step 1: Pyruvate => (R)-2-Methylmalate. Reaction R07399. No gene is listed for this step.
Step 2: (R)-2-Methylmalate => 2-Methylmaleate. (R)-2-Methylmalate <=> 2-Methylmaleate + H2O (R03896, EC 4.2.1.35). Catalysed by 3-isopropylmalate/(R)-2-methylmalate dehydratase large subunit: Oscil6304_5276; 3-isopropylmalate/(R)-2-methylmalate dehydratase small subunit: Oscil6304_5277.
Step 3: 2-Methylmaleate => D-erythro-3-Methylmalate. 2-Methylmaleate + H2O <=> D-erythro-3-Methylmalate (R03898, EC 4.2.1.35). Catalysed by 3-isopropylmalate/(R)-2-methylmalate dehydratase large subunit: Oscil6304_5276; 3-isopropylmalate/(R)-2-methylmalate dehydratase small subunit: Oscil6304_5277.
Step 4: D-erythro-3-Methylmalate => 2-Oxobutanoate. 2-Oxobutanoate + CO2 + NADH + H+ <=> D-erythro-3-Methylmalate + NAD+ (R00994, EC 1.1.1.85). Catalysed by 3-isopropylmalate dehydrogenase: Oscil6304_2469.

## Further reactions
- L-Aspartate => 4-Phospho-L-aspartate. ATP + L-Aspartate <=> ADP + 4-Phospho-L-aspartate (R00480, EC 2.7.2.4). Catalysed by aspartate kinase: Oscil6304_3322.
- 4-Phospho-L-aspartate => L-Aspartate 4-semialdehyde. L-Aspartate 4-semialdehyde + Orthophosphate + NADP+ <=> 4-Phospho-L-aspartate + NADPH + H+ (R02291, EC 1.2.1.11). Catalysed by aspartate-semialdehyde dehydrogenase: Oscil6304_1363.
- Links 2-Oxoglutarate + L-Phenylalanine and L-Glutamate + Phenylpyruvate. L-Phenylalanine + 2-Oxoglutarate <=> Phenylpyruvate + L-Glutamate (R00694, EC 2.6.1.1). Catalysed by aspartate aminotransferase: Oscil6304_1401.
- Links 2-Oxoglutarate + L-Tyrosine and L-Glutamate + 3-(4-Hydroxyphenyl)pyruvate. L-Tyrosine + 2-Oxoglutarate <=> 3-(4-Hydroxyphenyl)pyruvate + L-Glutamate (R00734, EC 2.6.1.1). Catalysed by aspartate aminotransferase: Oscil6304_1401.
- 2-Oxoglutarate => Succinyl-CoA. 2-Oxoglutarate + CoA + NAD+ <=> Succinyl-CoA + CO2 + NADH + H+ (R08549, EC 1.2.1.105). Catalysed by dihydrolipoyl dehydrogenase: Oscil6304_1602.
- 2-Oxoadipate => Glutaryl-CoA. 2-Oxoadipate + CoA + NAD+ <=> Glutaryl-CoA + CO2 + NADH + H+ (R01933, EC 1.2.1.-). Catalysed by dihydrolipoyl dehydrogenase: Oscil6304_1602.
- 3-Methyl-2-oxobutanoic acid => 2-Methylpropanoyl-CoA. 3-Methyl-2-oxobutanoic acid + CoA + NAD+ <=> 2-Methylpropanoyl-CoA + CO2 + NADH + H+ (R01210, EC 1.2.1.25). Catalysed by dihydrolipoyl dehydrogenase: Oscil6304_1602.
- (S)-3-Methyl-2-oxopentanoic acid => (S)-2-Methylbutanoyl-CoA. (S)-3-Methyl-2-oxopentanoic acid + CoA + NAD+ <=> (S)-2-Methylbutanoyl-CoA + CO2 + NADH + H+ (R03171, EC 1.2.1.25). Catalysed by dihydrolipoyl dehydrogenase: Oscil6304_1602.
- Oxaloacetate <=> L-Aspartate. L-Aspartate + 2-Oxoglutarate <=> Oxaloacetate + L-Glutamate (R00355, EC 2.6.1.1). Catalysed by aspartate aminotransferase: Oscil6304_1401.
- alpha-Isopropylmalate => (2R,3S)-3-Isopropylmalate. (2R,3S)-3-Isopropylmalate <=> alpha-Isopropylmalate (R10170, EC 4.2.1.33). Catalysed by 3-isopropylmalate/(R)-2-methylmalate dehydratase large subunit: Oscil6304_5276; 3-isopropylmalate/(R)-2-methylmalate dehydratase small subunit: Oscil6304_5277.
- (2R,3S)-3-Isopropylmalate => 4-Methyl-2-oxopentanoate. (2R,3S)-3-Isopropylmalate + NAD+ <=> 4-Methyl-2-oxopentanoate + CO2 + NADH + H+ (R10052, EC 1.1.1.85). Catalysed by 3-isopropylmalate dehydrogenase: Oscil6304_2469.
- 4-Methyl-2-oxopentanoate => 3-Methylbutanoyl-CoA. 4-Methyl-2-oxopentanoate + CoA + NAD+ <=> 3-Methylbutanoyl-CoA + CO2 + NADH + H+ (R01651, EC 1.2.1.25). Catalysed by dihydrolipoyl dehydrogenase: Oscil6304_1602.
- 2-(2'-Methylthio)ethylmalic acid <=> 3-(2'-Methylthio)ethylmalic acid (R08620, EC 4.2.1.170). Catalysed by 3-isopropylmalate/(R)-2-methylmalate dehydratase large subunit: Oscil6304_5276.
- 2-(3'-Methylthio)propylmalic acid <=> 3-(3'-Methylthio)propylmalic acid (R08624, EC 4.2.1.170). Catalysed by 3-isopropylmalate/(R)-2-methylmalate dehydratase large subunit: Oscil6304_5276.
- 2-(4'-Methylthio)butylmalic acid <=> 3-(4'-Methylthio)butylmalic acid (R08628, EC 4.2.1.170). Catalysed by 3-isopropylmalate/(R)-2-methylmalate dehydratase large subunit: Oscil6304_5276.
- 2-(5'-Methylthio)pentylmalic acid <=> 3-(5'-Methylthio)pentylmalic acid (R08634, EC 4.2.1.170). Catalysed by 3-isopropylmalate/(R)-2-methylmalate dehydratase large subunit: Oscil6304_5276.
- 2-(6'-Methylthio)hexylmalic acid <=> 3-(6'-Methylthio)hexylmalic acid (R08641, EC 4.2.1.170). Catalysed by 3-isopropylmalate/(R)-2-methylmalate dehydratase large subunit: Oscil6304_5276.
- 2-(7'-Methylthio)heptylmalic acid <=> 3-(7'-Methylthio)heptylmalic acid (R08645, EC 4.2.1.170). Catalysed by 3-isopropylmalate/(R)-2-methylmalate dehydratase large subunit: Oscil6304_5276.

This pathway is 2-Oxocarboxylic acid metabolism - Oxynema acuminatum.
KEGG pathway oac01210
Class: Pathway map

2-Oxocarboxylic acids, also called 2-oxo acids and alpha-keto acids, are the most elementary set of metabolites that includes pyruvate (2-oxopropanoate), 2-oxobutanoate, oxaloacetate (2-oxosuccinate) and 2-oxoglutarate. This diagram illustrates the architecture of chain extension and modification reaction modules for 2-oxocarboxylic acids. The chain extension module RM001 is a tricarboxylic pathway where acetyl-CoA derived carbon is used to extend the chain length by one. The chain modification modules RM002 (including RM032) and RM033, together with a reductive amination step (RC00006 or RC00036), generate basic and branched-chain amino acids, respectively. The modification module RM030 is used in the biosynthesis of glucosinolates, a class of plant secondary metabolites, for conversion to oxime followed by addition of thio-glucose moiety. Furthermore, the chain extension from 2-oxoadipate to 2-oxosuberate is followed by coenzyme B biosynthesis in methonogenic archaea.

## Modules complete in this genome
- Ornithine biosynthesis, glutamate => ornithine (M00028)
- Citrate cycle, first carbon oxidation, oxaloacetate => 2-oxoglutarate (M00010)
- Leucine biosynthesis, 2-oxoisovalerate => 2-oxoisocaproate (M00432)
- Pyruvate oxidation, pyruvate => acetyl-CoA (M00307)

## Related pathways
- Citrate cycle (TCA cycle); Arginine biosynthesis; Alanine, aspartate and glutamate metabolism; Glycine, serine and threonine metabolism; Cysteine and methionine metabolism; Valine, leucine and isoleucine biosynthesis; Lysine biosynthesis; Lysine degradation; Pyruvate metabolism; Propanoate metabolism; Methane metabolism
